Catabacter (bioasp/seed2lp), a genome-scale metabolic model of Christensenella hongkongensis: subsystems with one or two reactions
The model file names no subsystems; reactions are grouped by the subsystem or pathway that their identifiers have in BiGG, VMH, KEGG or MetaCyc, so a group may be only a fragment of its pathway.

Benzoate degradation
1. 3-oxoadipyl-CoA thiolase (3OXCOAT), EC 2.3.1.174
   CoA + 3-Oxoadipyl-CoA => Acetyl-CoA + Succinyl-CoA  (cytosol)
   Genes: WP_046443987.1

Urea cycle and metabolism of amino groups
1. 4-Aminobutyraldehyde:NAD+ oxidoreductase (4ABUTD), EC 1.2.1.3
   4-Aminobutanal + H2O + NADP+ => 4-Aminobutanoate + 2 H+ + NADPH  (cytosol)
   Genes: WP_046443782.1

Lipids
1. Acetyl CoA C acyltransferase  decanoyl CoA (ACACT5r_1), EC 2.3.1.16
   Acetyl-CoA + Decanoyl CoA <=> 3-Oxododecanoyl-CoA + CoA  (cytosol)
2. Acyl CoA dehydrogenase  decanoyl CoA (ACOAD4_1), EC 1.1.1, 1.3.99.3
   NAD+ + Decanoyl CoA <=> Trans-Dec-2-enoyl-CoA + H+ + NADH  (cytosol)
   Genes: WP_046444951.1

Riboflavin metabolism
1. ACP1 FMN (ACP1_FMN), EC 3.1.3.2
   FMN + H2O => Phosphate + Riboflavin  (cytosol)
   Genes: WP_082103544.1

Propanoate metabolism
1. Acetyl-CoA synthase (propionate) (ACS2), EC 6.2.1.17
   ATP + CoA + Propionate (n-C3:0) => AMP + Propanoyl-CoA + Diphosphate  (cytosol)
   Genes: WP_046443148.1

Alternate Carbon, Butanediol Metabolism
1. Acetoin dehydrogenase (ACTD2)
   CoA + NAD+ + R Acetoin => Acetaldehyde + Acetyl-CoA + H+ + NADH  (cytosol)
   Genes: WP_046442559.1 and WP_046443717.1 and WP_046444069.1 and WP_046444525.1

Nucleotides
1. Adenylate kinase (d form) (ADKd)
   DAMP + DATP <=> 2 DADP  (cytosol)
   Genes: WP_046444726.1

Thiamine metabolism
1. 4 amino 5 hydroxymethyl 2 methylpyrimidine synthetase (AHMMPS)
   5-amino-1-(5-phospho-D-ribosyl)imidazole + 2 H+ => 4-Amino-5-hydroxymethyl-2-methylpyrimidine + Glycolaldehyde + Phosphate  (cytosol)
   Genes: WP_046443390.1

IMP Biosynthesis
1. Phosphoribosylaminoimidazole carboxylase (AIRCr), EC 4.1.1.21
   5-amino-1-(5-phospho-D-ribosyl)imidazole + CO2 <=> 5-amino-1-(5-phospho-D-ribosyl)imidazole-4-carboxylate + H+  (cytosol)

Redox Metabolism
1. Aldehyde dehydrogenase  formaldehyde  NAD (ALDD1), EC 1.2.1.46
   Formaldehyde + H2O + NAD+ => Formate + 2 H+ + NADH  (cytosol)
   Genes: WP_046442832.1 or WP_046444948.1

Tryptophan metabolism
1. Aldehyde dehydrogenase (indole-3-acetaldehyde, NAD) (ALDD20x), EC 1.2.1.3
   H2O + NAD+ + Indole 3 acetaldehyde => 2 H+ + NADH + Indole 3 acetate  (cytosol)
2. Tryptophan transaminase (TRPTA), EC 2.6.1.27
   2-Oxoglutarate + L-Tryptophan <=> L-Glutamate + Indolepyruvate  (cytosol)
   Genes: WP_046442234.1 or WP_046442812.1 or WP_082103611.1

Carbohydrates and related molecules
1. Aldehyde dehydrogenase  propanal  NAD (ALDD3)
   H2O + NAD+ + Propanal => 2 H+ + NADH + Propionate (n-C3:0)  (cytosol)
   Genes: WP_046444948.1
2. Arabinose reductase (ARABRr), EC 1.1.1.2, 1.1.1.21
   L-Arabinose + H+ + NADPH <=> NADP+ + L Arabinitol  (cytosol)
   Genes: WP_046443935.1

ATP-driven transport
1. L-arginine transport via ABC system (ARGabc), EC 3.6.3.21
   ATP [cytosol] + H2O [cytosol] + L-Arginine [extracellular space] => ADP [cytosol] + L-Arginine [cytosol] + H+ [cytosol] + Phosphate [cytosol]
   Genes: WP_046443769.1 and WP_046444259.1 and WP_046444261.1

Glycine, serine and threonine metabolism
1. Betaine-aldehyde dehydrogenase (BETALDHx), EC 1.2.1.8
   Betaine aldehyde + H2O + NAD+ => Glycine betaine + 2 H+ + NADH  (cytosol)
   Genes: WP_046444948.1

Starch and sucrose metabolism
1. Beta-glucosidase (BGLA), EC 3.2.1.74
   H2O + Cellobiose => 2 D-Glucose  (cytosol)
   Genes: WP_046444016.1
2. Alpha glucosidase (MALT), EC 3.2.1.20
   H2O + Maltose => 2 D-Glucose  (cytosol)
   Genes: WP_046442183.1

Fatty acid synthesis
1. Fatty acid biosynthesis (n-C10:0) (C100SN)
   Acetoacetyl-ACP + 11 H+ + 3 Malonyl-[acyl-carrier protein] + 8 NADPH => 3 Acyl carrier protein + 3 CO2 + Decanoyl-ACP (n-C10:0ACP) + 4 H2O + 8 NADP+  (cytosol)

Nitrogen metabolism
1. Carbamate kinase (CBMKr), EC 2.7.2.2
   ATP + CO2 + Ammonium <=> ADP + Carbamoyl phosphate + 2 H+  (cytosol)
   Genes: WP_046443775.1
2. Nitrite Reductase (Ubiquinole-8, periplasm) (NTRIR3pp)
   3 Ubiquinol-8 [cytosol] + 2 H+ [periplasm] + Nitrite [periplasm] => 3 Ubiquinone-8 [cytosol] + 2 H2O [periplasm] + Ammonium [periplasm]

Cellulose Metabolism
1. Celluase (CELASE2)
   2 H2O + Cellulose (n=6 repeating units) => 3 Cellobiose  (cytosol)

Other Amino Acid Metabolism
1. Choline dehydrogenase (CHOLD), EC 1.1.1.1
   Choline + NAD+ => Betaine aldehyde + H+ + NADH  (cytosol)
   Genes: WP_082103566.1

Purine metabolism
1. Deoxyadenosine kinase (DADNK), EC 2.7.1.76
   ATP + Deoxyadenosine => ADP + DAMP + H+  (cytosol)

Pyrimidine metabolism
1. DCMP deaminase (DCMPDA), EC 3.5.4.12
   DCMP + H+ + H2O <=> DUMP + Ammonium  (cytosol)
   Genes: WP_046442992.1

Secondary transporters
1. 2-dehydro-3-deoxy-D-gluconate transport via proton symport, reversible (DDGLCNt2r)
   2-Dehydro-3-deoxy-D-gluconate [extracellular space] + H+ [extracellular space] <=> 2-Dehydro-3-deoxy-D-gluconate [cytosol] + H+ [cytosol]
2. D sorbitol transport in via proton symport (SBTt2)
   H+ [extracellular space] + D-Sorbitol [extracellular space] => H+ [cytosol] + D-Sorbitol [cytosol]

Folate biosynthesis
1. Dihydroneopterin aldolase (DHNPA_1)
   Dihydroneopterin => Glycolaldehyde + 2 Amino 4 hydroxy 6 hydroxymethyl 7 8 dihydropteridine  (cytosol)
2. Dihydropteroate synthase (DHPS)
   4-Aminobenzoate + 2 Amino 4 hydroxy 6 hydroxymethyl 7 8 dihydropteridine => Dihydropteroate + H2O  (cytosol)

Phenylacetyl-CoA pathway
1. 1,2-Dihydroxy-1,2-dihydrophenylacetyl-CoA Hydratase/Isomerase/Ketothiolase complex (DHPACCOAHIT)
   CoA + 2 H2O + 1,2-Dihydroxy-1,2-dihydrophenylacetyl-CoA => (3S)-3-Hydroxyadipyl-CoA + Acetyl-CoA + H+ + H2  (cytosol)

Pyrimidine catabolism
1. Dihydropyrimidinase (5,6-dihydrouracil) (DHPM1), EC 3.5.2.2
   5,6-dihydrouracil + H2O => H+ + N-Carbamoyl-beta-alanine  (cytosol)
   Genes: WP_052740439.1
2. B-ureidopropionase (UPPN), EC 3.5.1.6
   2 H+ + H2O + N-Carbamoyl-beta-alanine => Beta-Alanine + CO2 + Ammonium  (cytosol)

Polyprenyl Metabolism
1. Decaprenyl synthase (DPPS), EC 2.5.1.91
   Farnesyl diphosphate + 7 Isopentenyl diphosphate => 7 Diphosphate + All trans Decaprenyl diphosphate  (cytosol)
2. Undecaprenyl-diphosphate synthase (UDPDPS)
   Isopentenyl diphosphate + All trans Decaprenyl diphosphate => Diphosphate + Undecaprenyl diphosphate  (cytosol)
   Genes: WP_046444646.1

Glucan Metabolism
1. Glucan hydrolysis by beta-1,4- and beta-1,3 glucosidase (GLS)
   3 H2O + Beta-1,3/1,4-glucan (Barley, n=4, Glc beta1->3,4 Glc) => 4 D-Glucose  (cytosol)
   Genes: WP_046444016.1
2. Glucan hydrolysis by beta-1,4- and beta-1,3 glucosidase (GLS2)
   5 H2O + Beta-1,3/1,4-glucan (Barley, n=6, Glc beta1->3,4 Glc) => 6 D-Glucose  (cytosol)
   Genes: WP_046444016.1

Putative Transporters
1. 4-aminobutyrate/glutamate antiport (GLUABUTt7)
   4-Aminobutanoate [cytosol] + L-Glutamate [extracellular space] <=> L-Glutamate [cytosol] + 4-Aminobutanoate [extracellular space]
   Genes: WP_082103470.1

Glyoxylate and dicarboxylate metabolism
1. Glycolate oxidase (GLYCTO1), EC 1.1.3.15
   Glycolate + O2 => Glyoxylate + Hydrogen peroxide  (cytosol)
2. Glyoxylate oxidase (GLXO1)
   Glyoxylate + H2O + NAD+ => 2 H+ + NADH + Oxalate  (cytosol)
   Genes: WP_046443782.1 or WP_046444948.1

Glyoxylate Metabolism
1. Glycerate kinase (GLYCK), EC 2.7.1.31
   ATP + (R)-Glycerate => 3-Phospho-D-glycerate + ADP + H+  (cytosol)
   Genes: WP_046443728.1 or WP_046444179.1

Calvin cycle/Pentose phosphate pathway
1. Glyoxalase I; Ni-dependent (GLYOX_1), EC 4.4.1.5
   (R)-S-Lactoylglutathione <=> Reduced glutathione + Methylglyoxal  (cytosol)
   Genes: WP_046443331.1

Glutathione metabolism
1. Glutathione peridoxase (GTHPi), EC 1.11.1.9
   2 Reduced glutathione + Hydrogen peroxide => Oxidized glutathione + 2 H2O  (cytosol)
   Genes: WP_046443075.1

Nitrite metabolism
1. Hydroxylamine reductase (HAMR), EC 1.7.99.1
   2 H+ + NADH + Hydroxylamine => H2O + NAD+ + Ammonium  (cytosol)
   Genes: WP_046443222.1

Tyrosine metabolism
1. 2-hydroxyhepta-2,4-diene-1,7-dioate isomerase (HHDDI)
   2-Hydroxyhepta-2-4-dienedioate <=> 2-Oxohept-3-ene-1,7-dioate  (cytosol)
   Genes: WP_046444180.1

Laminarine Metabolism
1. Laminaribiase (LMN2)
   H2O + Laminaribiose => 2 D-Glucose  (cytosol)
   Genes: WP_046444016.1

1 2 Propanediol Catabolism
1. Methylmalonate-semialdehyde dehydrogenase (propanol) (MMSAD2), EC 1.2.1.87
   CoA + NAD+ + Propanal <=> H+ + NADH + Propanoyl-CoA  (cytosol)
   Genes: WP_046444791.1

Mannitol Metabolism
1. Mannitol dehydrogenase (fructose) (MNLDH2), EC 1.1.1.67
   NAD+ + D-Mannitol => D-Fructose + H+ + NADH  (cytosol)
   Genes: WP_046444819.1
2. Mannitol dehydrogenase (MNLDHr), EC 1.1.1.255
   NAD+ + D-Mannitol <=> H+ + D-Mannose + NADH  (cytosol)
   Genes: WP_046444819.1

Nicotinate and nicotinamide metabolism
1. NAPRTase (NAPRT), EC 2.4.2.11
   H+ + Nicotinate + 5-Phospho-alpha-D-ribose 1-diphosphate => Nicotinate D-ribonucleotide + Diphosphate  (cytosol)
   Genes: WP_046444390.1

Biomass and maintenance functions
1. Nucleoside-triphosphatase (ATP) (NTP1), EC 3.6.4.9
   ATP + H2O => ADP + H+ + Phosphate  (cytosol)
   Genes: WP_046443453.1 or WP_046444563.1 or WP_052740611.1 or WP_082103516.1
2. ATP maintenance requirement (ATPM), EC 3.6.1.15, 3.6.1.3, 3.6.1.5
   ATP + H2O => ADP + H+ + Phosphate  (cytosol)
   Genes: none (spontaneous)

Nitrate Reduction Pathway
1. Nitrite Reductase (hydroxylamine forming) (NTRIR5)
   5 H+ + Nitrite + 2 Ferredoxin (reduced form 4:2) => H2O + 2 Ferredoxin (oxidized form 4:2) + Hydroxylamine  (cytosol)

Photorespiration/Glyoxylate Degredation
1. Oxalate decarboxylase (OXADC), EC 4.1.1.2
   H+ + Oxalate => CO2 + Formate  (cytosol)
   Genes: WP_082103382.1

TCA cycle
1. Pyruvate carboxylase (PC), EC 6.4.1.1
   ATP + Bicarbonate + Pyruvate => ADP + H+ + Oxaloacetate + Phosphate  (cytosol)
   Genes: WP_046444379.1
2. Pyruvate dehydrogenase (dihydrolipoamide dehydrogenase) reversible (PDHcr), EC 1.8.1.4
   NAD+ + Dihydrolipoamide => H+ + NADH + Lipoamide  (cytosol)
   Genes: WP_046444071.1 or WP_046444177.1 or WP_046444364.1 or WP_046444526.1 or WP_082103406.1

Gluconeogenesis
1. Pyruvate dehydrogenase (lipoamide) (PDHa), EC 1.2.4.1
   H+ + Pyruvate + Lipoamide => CO2 + S-Acetyldihydrolipoamide  (cytosol)
   Genes: WP_046444177.1
2. Pyruvate dehydrogenase (dihydrolipoamide) reversible (PDHbr), EC 2.3.1.12
   CoA + S-Acetyldihydrolipoamide <=> Acetyl-CoA + Dihydrolipoamide  (cytosol)
   Genes: WP_082103407.1

Phenylalanine metabolism
1. Phenylacetyl-CoA oxygenase/reductase (PHACOAOR)
   H2 + O2 + Phenylacetyl-CoA => 1,2-Dihydroxy-1,2-dihydrophenylacetyl-CoA  (cytosol)

Respiration
1. Polyphosphate kinase (PPK2r)
   ATP + Diphosphate => ADP + Inorganic triphosphate  (cytosol)
   Genes: WP_046443328.1 or WP_082103332.1
2. Polyphosphate kinase (PPKr)
   ATP + Phosphate => ADP + Diphosphate  (cytosol)
   Genes: WP_046443328.1

Nucleotides and nucleic acids
1. Phosphoribosylaminoimidazole synthetase (PRAIS_1), EC 6.3.3.1
   ATP + 2-(Formamido)-N1-(5-phospho-D-ribosyl)acetamidine => ADP + 5-amino-1-(5-phospho-D-ribosyl)imidazole + H+ + Phosphate  (cytosol)
   Genes: WP_046443047.1

Pyridoxine Metabolism
1. Pyridoxal oxidase (PYDXO), EC 1.4.3.5
   2 Hydrogen peroxide + Pyridoxamine => 2 H2O + Ammonium + 0.5 O2 + Pyridoxal  (cytosol)

Raffinose Metabolism
1. Raffinose hydrolyzing enzyme (RAFH), EC 3.2.1.26
   H2O + Raffinose => D-Fructose + Melibiose  (cytosol)
   Genes: WP_046443190.1 or WP_046444101.1

Alternate Carbon source
1. Raffinose hydrolase (RAFHpp), EC 3.2.1.26
   H2O + Raffinose => D-Fructose + Melibiose  (periplasm)
   Genes: WP_046443190.1

PEP-dependent transporter
1. D-sorbitol transport via PEP:Pyr PTS (SBTpts)
   Phosphoenolpyruvate [cytosol] + D-Sorbitol [extracellular space] => Pyruvate [cytosol] + D-Sorbitol 6-phosphate [cytosol]

Oxidoreduction of electron transfer metabolites
1. Succinyl-coA reductase (NADPH) (SSCOARy), EC 1.2.1.76
   H+ + NADPH + Succinyl-CoA <=> CoA + NADP+ + Succinic semialdehyde  (cytosol)

SUC transport
1. Sucrose transport in via ABC transport (SUCRabc)
   ATP [cytosol] + H2O [cytosol] + Sucrose [extracellular space] => ADP [cytosol] + H+ [cytosol] + Phosphate [cytosol] + Sucrose [cytosol]

Lipopolysaccharide biosynthesis
1. DTDP-4-dehydrorhamnose reductase (TDPDRRr), EC 1.1.1.133
   DTDP-L-rhamnose + NADP+ <=> DTDP-4-dehydro-6-deoxy-L-mannose + H+ + NADPH  (cytosol)
   Genes: WP_046443527.1

Glycine, serine, alanine, and threonine metabolism
1. L-allo-Threonine Aldolase (THRA2i), EC 4.1.2.5
   L-Allo-threonine => Acetaldehyde + Glycine  (cytosol)
   Genes: WP_046443176.1
2. Threonine aldolase (THRAi), EC 4.1.2.5
   L-Threonine => Acetaldehyde + Glycine  (cytosol)
   Genes: WP_046443176.1

UREA CYCLE
1. Urease (UREA), EC 3.5.1.5
   2 H+ + H2O + Urea => CO2 + 2 Ammonium  (cytosol)

Xylan Metabolism
1. Exo-xylosidase (XYLOS2)
   2 H2O + Xylotriose <=> 3 D-Xylose  (cytosol)
   Genes: WP_046444016.1
2. Exo-xylosidase (XYLOS3)
   H2O + Xylobiose <=> 2 D-Xylose  (cytosol)
   Genes: WP_046444016.1